# Cardiolipin Biosynthesis CL(18:1(9Z)/18:0/22:6(4Z,7Z,10Z,13Z,16Z,19Z)/22:6(4Z,7Z,10Z,13Z,16Z,19Z)) (SMP0079181, PW080197)

Organism: Bos taurus
Category: Metabolic

## Description
Cardiolipin (CL) is an important component of the inner mitochondrial membrane where it constitutes about 20% of the total lipid composition. It is essential for the optimal function of numerous enzymes that are involved in mitochondrial energy metabolism. (Wikipedia) Cardiolipin biosynthesis occurs mainly in the mitochondria, but there also exists an alternative synthesis route for CDP-diacylglycerol that takes place in the endoplasmic reticulum. This second route may supplement this pathway. All membrane-localized enzymes are coloured dark green in the image. First, dihydroxyacetone phosphate (or glycerone phosphate) from glycolysis is used by the cytosolic enzyme glycerol-3-phosphate dehydrogenase [NAD(+)] to synthesize sn-glycerol 3-phosphate. Second, the mitochondrial outer membrane enzyme glycerol-3-phosphate acyltransferase esterifies an acyl-group to the sn-1 position of sn-glycerol 3-phosphate to form 1-acyl-sn-glycerol 3-phosphate (lysophosphatidic acid or LPA). Third, the enzyme 1-acyl-sn-glycerol-3-phosphate acyltransferase converts LPA into phosphatidic acid (PA or 1,2-diacyl-sn-glycerol 3-phosphate) by esterifying an acyl-group to the sn-2 position of the glycerol backbone. PA is then transferred to the inner mitochondrial membrane to continue cardiolipin synthesis. Fourth, magnesium-dependent phosphatidate cytidylyltransferase catalyzes the conversion of PA into CDP-diacylglycerol. Fifth, CDP-diacylglycerol--glycerol-3-phosphate 3-phosphatidyltransferase synthesizes phosphatidylglycerophosphate (PGP). Sixth, phosphatidylglycerophosphatase and protein-tyrosine phosphatase dephosphorylates PGP to form phosphatidylglycerol (PG). Last, cardiolipin synthase catalyzes the synthesis of cardiolipin by transferring a phosphatidyl group from a second CDP-diacylglycerol to PG. It requires a divalent metal cation cofactor.

## Proteins
Glycerol-3-phosphate dehydrogenase [NAD(+)], cytoplasmic (GPD1, Q5EA88); Phosphatidate cytidylyltransferase 2 (CDS2, A0JNC1); Dihydroxyacetone phosphate acyltransferase (GNPAT, A4IF87); CDP-diacylglycerol--glycerol-3-phosphate 3-phosphatidyltransferase, mitochondrial (PGS1, Q2KJ28); CRLS1 protein (CRLS1, A5PJS7); Protein tyrosine phosphatase, mitochondrial 1 (PTPMT1, Q2NKZ7); 1-acyl-sn-glycerol-3-phosphate acyltransferase delta (AGPAT4, Q5E9R2)

## Metabolites
CDP-DG(18:1(9Z)/18:0); CDP-DG(22:6(4Z,7Z,10Z,13Z,16Z,19Z)/22:6(4Z,7Z,10Z,13Z,16Z,19Z)); CL(18:1(9Z)/18:0/22:6(4Z,7Z,10Z,13Z,16Z,19Z)/22:6(4Z,7Z,10Z,13Z,16Z,19Z)); Coenzyme A; Cytidine monophosphate; Cytidine triphosphate; Dihydroxyacetone phosphate; Glycerol 3-phosphate; Hydrogen Ion; LPA(18:1(9Z)/0:0); NAD; NADH; Oleoyl-CoA; PA(18:1(9Z)/18:0); PG(18:1(9Z)/18:0); PGP(18:1(9Z)/18:0); Phosphate; Pyrophosphate; Stearoyl-CoA; Water

## Reactions and transport
1. NADH + Dihydroxyacetone phosphate + Hydrogen Ion => NAD + Glycerol 3-phosphate; catalyst: Glycerol-3-phosphate dehydrogenase [NAD(+)], cytoplasmic (GPD1)
2. Oleoyl-CoA + Glycerol 3-phosphate => Coenzyme A + LPA(18:1(9Z)/0:0); catalyst: Dihydroxyacetone phosphate acyltransferase (GNPAT)
3. LPA(18:1(9Z)/0:0) + Stearoyl-CoA => Coenzyme A + PA(18:1(9Z)/18:0); catalyst: 1-acyl-sn-glycerol-3-phosphate acyltransferase delta (AGPAT4)
4. Transport: PA(18:1(9Z)/18:0) [Mitochondrial Outer Membrane] => PA(18:1(9Z)/18:0) [Mitochondrial Inner Membrane]
5. Cytidine triphosphate + PA(18:1(9Z)/18:0) => CDP-DG(18:1(9Z)/18:0) + Pyrophosphate; catalyst: Phosphatidate cytidylyltransferase 2 (CDS2); EC 2.7.7.41
6. CDP-DG(18:1(9Z)/18:0) + Glycerol 3-phosphate => Cytidine monophosphate + PGP(18:1(9Z)/18:0); catalyst: CDP-diacylglycerol--glycerol-3-phosphate 3-phosphatidyltransferase, mitochondrial (PGS1); EC 2.7.8.5
7. Water + PGP(18:1(9Z)/18:0) => PG(18:1(9Z)/18:0) + Phosphate; catalyst: Protein tyrosine phosphatase, mitochondrial 1 (PTPMT1)
8. PG(18:1(9Z)/18:0) + CDP-DG(22:6(4Z,7Z,10Z,13Z,16Z,19Z)/22:6(4Z,7Z,10Z,13Z,16Z,19Z)) => Cytidine monophosphate + CL(18:1(9Z)/18:0/22:6(4Z,7Z,10Z,13Z,16Z,19Z)/22:6(4Z,7Z,10Z,13Z,16Z,19Z)); catalyst: CRLS1 protein (CRLS1)

## Linked pathways
Glycolysis via Dihydroxyacetone phosphate